Bile acid synthesis in Mus musculus (part 4 of 4)
Subsystem of Mus musculus (SchroederLabWSU/ecMMU1868-TPS), a genome-scale metabolic model of Mus musculus. It holds 469 reactions and 75 genes.

364. 3Beta-Hydroxy-Delta5-Steroid Dehydrogenase
   20-Hydroxycholesterol [endoplasmic_reticulum] + NAD+ [endoplasmic_reticulum] + 15.9406 prot_Q61694 [cytoplasm] -> H+ [endoplasmic_reticulum] + NADH [endoplasmic_reticulum] + 7Alpha-Hydroxycholest-4-En-3-One [endoplasmic_reticulum]
   Genes: Hsd3b5

365. 3Beta-Hydroxy-Delta5-Steroid Dehydrogenase
   20-Hydroxycholesterol [endoplasmic_reticulum] + NAD+ [endoplasmic_reticulum] + 0.00238758 prot_P26150 [cytoplasm] -> H+ [endoplasmic_reticulum] + NADH [endoplasmic_reticulum] + 7Alpha-Hydroxycholest-4-En-3-One [endoplasmic_reticulum]
   Genes: Hsd3b3

366. 3Beta-Hydroxy-Delta5-Steroid Dehydrogenase
   20-Hydroxycholesterol [endoplasmic_reticulum] + NAD+ [endoplasmic_reticulum] + 0.00238145 prot_P26149 [cytoplasm] -> H+ [endoplasmic_reticulum] + NADH [endoplasmic_reticulum] + 7Alpha-Hydroxycholest-4-En-3-One [endoplasmic_reticulum]
   Genes: Hsd3b2

367. 3Beta-Hydroxy-Delta5-Steroid Dehydrogenase
   20-Hydroxycholesterol [endoplasmic_reticulum] + NAD+ [endoplasmic_reticulum] + 202.12 prot_Q3UIU9 [cytoplasm] -> H+ [endoplasmic_reticulum] + NADH [endoplasmic_reticulum] + 7Alpha-Hydroxycholest-4-En-3-One [endoplasmic_reticulum]
   Genes: Hsd3b4

368. 3Beta-Hydroxy-Delta5-Steroid Dehydrogenase
   20-Hydroxycholesterol + NAD+ -> H+ + NADH + 7Alpha-Hydroxycholest-4-En-3-One  (endoplasmic_reticulum)
   Genes: Hsd3b8

369. Cholesterol 25-Hydroxylase
   Cholesterol [endoplasmic_reticulum] + H+ [endoplasmic_reticulum] + NADPH [endoplasmic_reticulum] + Oxygen [endoplasmic_reticulum] + 23.9878 prot_Q9Z0F5 [cytoplasm] -> H2O [endoplasmic_reticulum] + NADP+ [endoplasmic_reticulum] + 27-Hydroxycholesterol [endoplasmic_reticulum]
   Genes: Ch25h

370. Cholesterol 25-Hydroxylase
   Cholesterol + H+ + NADPH + Oxygen + 23.9878 prot_Q9Z0F5 -> H2O + NADP+ + 27-Hydroxycholesterol  (cytoplasm)
   Genes: Ch25h

371. RE1803, EC 1.14.13.17
   H+ + NADPH + Oxygen + 0.915963 prot_standard + 27-Hydroxycholesterol -> H2O + NADP+ + 7Alpha,27-Dihydroxycholesterol  (cytoplasm)
   MetaNetX MNXR102296

372. Lithocholic acid 1beta-hydroxylase
   Lithocholate + 2 H+ + NADPH + Oxygen + 0.13059 prot_D3Z707 -> Hyodesoxycholic Acid + H2O + NADP+  (cytoplasm)
   Genes: Cyp3a25

373. UDP-Glucuronosyltransferase (UGT) cytosolic (hyodeoxycholic acid)
   Hyodesoxycholic Acid + 0.0116948 prot_P70691 + Uridine-5'-Diphosphate-Glucuronate -> H+ + Hyodeoxycholic acid-24glucuronide, HDCA-24G + Uridine Diphosphate  (cytoplasm)
   Genes: Ugt1a2

374. UDP-Glucuronosyltransferase (UGT) cytosolic (hyodeoxycholic acid)
   Hyodesoxycholic Acid + 0.0116328 prot_Q80X89 + Uridine-5'-Diphosphate-Glucuronate -> H+ + Hyodeoxycholic acid-24glucuronide, HDCA-24G + Uridine Diphosphate  (cytoplasm)
   Genes: Ugt2a1

375. UDP-Glucuronosyltransferase (UGT) cytosolic (hyodeoxycholic acid)
   Hyodesoxycholic Acid + 0.0118566 prot_Q8BWQ1 + Uridine-5'-Diphosphate-Glucuronate -> H+ + Hyodeoxycholic acid-24glucuronide, HDCA-24G + Uridine Diphosphate  (cytoplasm)
   Genes: Ugt2a3

376. UDP-Glucuronosyltransferase (UGT) cytosolic (hyodeoxycholic acid)
   Hyodesoxycholic Acid + 0.0118198 prot_Q91WH2 + Uridine-5'-Diphosphate-Glucuronate -> H+ + Hyodeoxycholic acid-6glucuronide, HDCA-6G + Uridine Diphosphate  (cytoplasm)
   Genes: Ugt2b38

377. UDP-Glucuronosyltransferase (UGT) cytosolic (hyodeoxycholic acid)
   Hyodesoxycholic Acid + 0.00972736 prot_E9PZ30 + Uridine-5'-Diphosphate-Glucuronate -> H+ + Hyodeoxycholic acid-6glucuronide, HDCA-6G + Uridine Diphosphate  (cytoplasm)
   Genes: Ugt2b34

378. UDP-Glucuronosyltransferase (UGT) cytosolic (hyodeoxycholic acid)
   Hyodesoxycholic Acid + 0.0117978 prot_Q8VCN3 + Uridine-5'-Diphosphate-Glucuronate -> H+ + Hyodeoxycholic acid-6glucuronide, HDCA-6G + Uridine Diphosphate  (cytoplasm)
   Genes: Ugt2b37

379. UDP-Glucuronosyltransferase (UGT) cytosolic (hyodeoxycholic acid)
   Hyodesoxycholic Acid + 0.0118091 prot_Q8K169 + Uridine-5'-Diphosphate-Glucuronate -> H+ + Hyodeoxycholic acid-6glucuronide, HDCA-6G + Uridine Diphosphate  (cytoplasm)
   Genes: Ugt2b5

380. UDP-Glucuronosyltransferase (UGT) cytosolic (hyodeoxycholic acid)
   Hyodesoxycholic Acid + 0.0113713 prot_B7ZP03 + Uridine-5'-Diphosphate-Glucuronate -> H+ + Hyodeoxycholic acid-6glucuronide, HDCA-6G + Uridine Diphosphate  (cytoplasm)
   Genes: Ugt2b36

381. UDP-Glucuronosyltransferase (UGT) cytosolic (hyodeoxycholic acid)
   Hyodesoxycholic Acid + 0.0117464 prot_Q3UEI8 + Uridine-5'-Diphosphate-Glucuronate -> H+ + Hyodeoxycholic acid-6glucuronide, HDCA-6G + Uridine Diphosphate  (cytoplasm)
   Genes: Ugt2b35

382. UDP-Glucuronosyltransferase (UGT) cytosolic (hyodeoxycholic acid)
   Hyodesoxycholic Acid + 0.01167 prot_Q8R084 + Uridine-5'-Diphosphate-Glucuronate -> H+ + Hyodeoxycholic acid-6glucuronide, HDCA-6G + Uridine Diphosphate  (cytoplasm)
   Genes: Ugt2b1

383. UDP-Glucuronosyltransferase (UGT) cytosolic (hyodeoxycholic acid)
   Hyodesoxycholic Acid + 0.0116328 prot_Q80X89 + Uridine-5'-Diphosphate-Glucuronate -> H+ + Hyodeoxycholic acid-6glucuronide, HDCA-6G + Uridine Diphosphate  (cytoplasm)
   Genes: Ugt2a1

384. UDP-Glucuronosyltransferase (UGT) cytosolic (hyodeoxycholic acid)
   Hyodesoxycholic Acid + 0.0118566 prot_Q8BWQ1 + Uridine-5'-Diphosphate-Glucuronate -> H+ + Hyodeoxycholic acid-6glucuronide, HDCA-6G + Uridine Diphosphate  (cytoplasm)
   Genes: Ugt2a3

385. Lithocholic acid 1beta-hydroxylase
   Lithocholate + 2 H+ + NADPH + Oxygen + 0.526455 prot_Q3UW87 -> Hyodesoxycholic Acid + H2O + NADP+  (cytoplasm)
   Genes: Cyp3a13

386. Lithocholic acid 1beta-hydroxylase
   Lithocholate + 2 H+ + NADPH + Oxygen + 0.357375 prot_Q2KHL4 -> Hyodesoxycholic Acid + H2O + NADP+  (cytoplasm)
   Genes: Cyp3a16

387. Lithocholic acid 1beta-hydroxylase
   Lithocholate + 2 H+ + NADPH + Oxygen + 3.34191 prot_Q9EQW4 -> Hyodesoxycholic Acid + H2O + NADP+  (cytoplasm)
   Genes: Cyp3a44

388. Lithocholic acid 1beta-hydroxylase
   Lithocholate + 2 H+ + NADPH + Oxygen + 0.304686 prot_Q3UEN8 -> Hyodesoxycholic Acid + H2O + NADP+  (cytoplasm)
   Genes: Cyp3a11

389. Lithocholic acid 1beta-hydroxylase
   Lithocholate + 2 H+ + NADPH + Oxygen + 0.228801 prot_A0A0G2JE14 -> Hyodesoxycholic Acid + H2O + NADP+  (cytoplasm)
   Genes: Cyp3a59

390. Lithocholic acid 1beta-hydroxylase
   Lithocholate + 2 H+ + NADPH + Oxygen + 1.23229 prot_D3YYZ0 -> Hyodesoxycholic Acid + H2O + NADP+  (cytoplasm)
   Genes: Cyp3a57

391. Lithocholic acid 1beta-hydroxylase
   Lithocholate + 2 H+ + NADPH + Oxygen + 0.224103 prot_Q9JMA7 -> Hyodesoxycholic Acid + H2O + NADP+  (cytoplasm)
   Genes: Cyp3a41b

392. UDP-Glucuronosyltransferase (UGT) cytosolic (lithocholic acid)
   Lithocholate + 0.0116948 prot_P70691 + Uridine-5'-Diphosphate-Glucuronate -> Lithocholic acid-24glucuronide, CDCA-24G + Uridine Diphosphate  (cytoplasm)
   Genes: Ugt1a2

393. UDP-Glucuronosyltransferase (UGT) cytosolic (lithocholic acid)
   Lithocholate + 0.0117464 prot_Q3UEI8 + Uridine-5'-Diphosphate-Glucuronate -> Lithocholic acid-24glucuronide, CDCA-24G + Uridine Diphosphate  (cytoplasm)
   Genes: Ugt2b35

394. UDP-Glucuronosyltransferase (UGT) cytosolic (lithocholic acid)
   Lithocholate + 0.0113713 prot_B7ZP03 + Uridine-5'-Diphosphate-Glucuronate -> Lithocholic acid-24glucuronide, CDCA-24G + Uridine Diphosphate  (cytoplasm)
   Genes: Ugt2b36

395. UDP-Glucuronosyltransferase (UGT) cytosolic (lithocholic acid)
   Lithocholate + 0.0116328 prot_Q80X89 + Uridine-5'-Diphosphate-Glucuronate -> Lithocholic acid-24glucuronide, CDCA-24G + Uridine Diphosphate  (cytoplasm)
   Genes: Ugt2a1

396. UDP-Glucuronosyltransferase (UGT) cytosolic (lithocholic acid)
   Lithocholate + 0.0118566 prot_Q8BWQ1 + Uridine-5'-Diphosphate-Glucuronate -> Lithocholic acid-24glucuronide, CDCA-24G + Uridine Diphosphate  (cytoplasm)
   Genes: Ugt2a3

397. UDP-Glucuronosyltransferase (UGT) ER (lithocholic acid)
   Lithocholate [endoplasmic_reticulum] + 0.0116948 prot_P70691 [cytoplasm] + Uridine-5'-Diphosphate-Glucuronate [endoplasmic_reticulum] -> Lithocholic acid-24glucuronide, CDCA-24G [endoplasmic_reticulum] + Uridine Diphosphate [endoplasmic_reticulum]
   Genes: Ugt1a2

398. UDP-Glucuronosyltransferase (UGT) ER (lithocholic acid)
   Lithocholate [endoplasmic_reticulum] + 0.0117464 prot_Q3UEI8 [cytoplasm] + Uridine-5'-Diphosphate-Glucuronate [endoplasmic_reticulum] -> Lithocholic acid-24glucuronide, CDCA-24G [endoplasmic_reticulum] + Uridine Diphosphate [endoplasmic_reticulum]
   Genes: Ugt2b35

399. UDP-Glucuronosyltransferase (UGT) ER (lithocholic acid)
   Lithocholate [endoplasmic_reticulum] + 0.0113713 prot_B7ZP03 [cytoplasm] + Uridine-5'-Diphosphate-Glucuronate [endoplasmic_reticulum] -> Lithocholic acid-24glucuronide, CDCA-24G [endoplasmic_reticulum] + Uridine Diphosphate [endoplasmic_reticulum]
   Genes: Ugt2b36

400. UDP-Glucuronosyltransferase (UGT) ER (lithocholic acid)
   Lithocholate [endoplasmic_reticulum] + 0.0116328 prot_Q80X89 [cytoplasm] + Uridine-5'-Diphosphate-Glucuronate [endoplasmic_reticulum] -> Lithocholic acid-24glucuronide, CDCA-24G [endoplasmic_reticulum] + Uridine Diphosphate [endoplasmic_reticulum]
   Genes: Ugt2a1

401. UDP-Glucuronosyltransferase (UGT) ER (lithocholic acid)
   Lithocholate [endoplasmic_reticulum] + 0.0118566 prot_Q8BWQ1 [cytoplasm] + Uridine-5'-Diphosphate-Glucuronate [endoplasmic_reticulum] -> Lithocholic acid-24glucuronide, CDCA-24G [endoplasmic_reticulum] + Uridine Diphosphate [endoplasmic_reticulum]
   Genes: Ugt2a3

402. UDP-Glucuronosyltransferase (UGT) cytosolic (lithocholic acid)
   Lithocholate + 0.0117464 prot_Q3UEI8 + Uridine-5'-Diphosphate-Glucuronate -> Lithocholic acid-3glucuronide, CDCA-3G + Uridine Diphosphate  (cytoplasm)
   Genes: Ugt2b35

403. UDP-Glucuronosyltransferase (UGT) cytosolic (lithocholic acid)
   Lithocholate + 0.0113713 prot_B7ZP03 + Uridine-5'-Diphosphate-Glucuronate -> Lithocholic acid-3glucuronide, CDCA-3G + Uridine Diphosphate  (cytoplasm)
   Genes: Ugt2b36

404. UDP-Glucuronosyltransferase (UGT) cytosolic (lithocholic acid)
   Lithocholate + 0.0116328 prot_Q80X89 + Uridine-5'-Diphosphate-Glucuronate -> Lithocholic acid-3glucuronide, CDCA-3G + Uridine Diphosphate  (cytoplasm)
   Genes: Ugt2a1

405. UDP-Glucuronosyltransferase (UGT) cytosolic (lithocholic acid)
   Lithocholate + 0.0118566 prot_Q8BWQ1 + Uridine-5'-Diphosphate-Glucuronate -> Lithocholic acid-3glucuronide, CDCA-3G + Uridine Diphosphate  (cytoplasm)
   Genes: Ugt2a3

406. UDP-Glucuronosyltransferase (UGT) ER (lithocholic acid)
   Lithocholate [endoplasmic_reticulum] + 0.0117464 prot_Q3UEI8 [cytoplasm] + Uridine-5'-Diphosphate-Glucuronate [endoplasmic_reticulum] -> Lithocholic acid-3glucuronide, CDCA-3G [endoplasmic_reticulum] + Uridine Diphosphate [endoplasmic_reticulum]
   Genes: Ugt2b35

407. UDP-Glucuronosyltransferase (UGT) ER (lithocholic acid)
   Lithocholate [endoplasmic_reticulum] + 0.0113713 prot_B7ZP03 [cytoplasm] + Uridine-5'-Diphosphate-Glucuronate [endoplasmic_reticulum] -> Lithocholic acid-3glucuronide, CDCA-3G [endoplasmic_reticulum] + Uridine Diphosphate [endoplasmic_reticulum]
   Genes: Ugt2b36

408. UDP-Glucuronosyltransferase (UGT) ER (lithocholic acid)
   Lithocholate [endoplasmic_reticulum] + 0.0116328 prot_Q80X89 [cytoplasm] + Uridine-5'-Diphosphate-Glucuronate [endoplasmic_reticulum] -> Lithocholic acid-3glucuronide, CDCA-3G [endoplasmic_reticulum] + Uridine Diphosphate [endoplasmic_reticulum]
   Genes: Ugt2a1

409. UDP-Glucuronosyltransferase (UGT) ER (lithocholic acid)
   Lithocholate [endoplasmic_reticulum] + 0.0118566 prot_Q8BWQ1 [cytoplasm] + Uridine-5'-Diphosphate-Glucuronate [endoplasmic_reticulum] -> Lithocholic acid-3glucuronide, CDCA-3G [endoplasmic_reticulum] + Uridine Diphosphate [endoplasmic_reticulum]
   Genes: Ugt2a3

410. Lithocholic acid sulfotransferase
   Lithocholate + 3'-Phosphoadenylyl Sulfate + 4.61292 prot_P52843 -> H+ + Lithocholic acid 3-sulfate + Adenosine 3,5-Bismonophosphate  (cytoplasm)
   Genes: Sult2a1

411. Lithocholic acid sulfotransferase
   Lithocholate + 3'-Phosphoadenylyl Sulfate + 116.612 prot_V9GWV0 -> H+ + Lithocholic acid 3-sulfate + Adenosine 3,5-Bismonophosphate  (cytoplasm)
   Genes: Sult2a6

412. Lithocholic acid sulfotransferase
   Lithocholate + 3'-Phosphoadenylyl Sulfate + 5.94536 prot_D3Z6M7 -> H+ + Lithocholic acid 3-sulfate + Adenosine 3,5-Bismonophosphate  (cytoplasm)
   Genes: Sult2a5

413. Lithocholic acid sulfotransferase
   Lithocholate + 3'-Phosphoadenylyl Sulfate + 10.3089 prot_D3Z1W5 -> H+ + Lithocholic acid 3-sulfate + Adenosine 3,5-Bismonophosphate  (cytoplasm)
   Genes: Sult2a3

414. Lithocholic acid sulfotransferase
   Lithocholate + 3'-Phosphoadenylyl Sulfate + 5.94536 prot_D3Z6M7 -> H+ + Lithocholic acid 3-sulfate + Adenosine 3,5-Bismonophosphate  (cytoplasm)
   Genes: Sult2a4

415. 5-beta-cholestane-3-alpha,7-alpha,12-alpha-triol 27-hydroxylase, EC 1.14.13.15
   H+ [mitochondrion] + NADPH [mitochondrion] + Oxygen [mitochondrion] + 2.73962 prot_Q99LX3 [cytoplasm] + 5Beta-Cholestane-3Alpha,7Alpha,12Alpha-Triol [mitochondrion] -> H2O [mitochondrion] + NADP+ [mitochondrion] + 5Beta-Cholestane-3Alpha,7Alpha,12Alpha,26-Tetrol [mitochondrion]
   Genes: Cyp27a1
   MetaNetX MNXR102264

416. Cytochrome P450 27, EC 1.14.13.15
   Cholesterol [mitochondrion] + H+ [mitochondrion] + NADPH [mitochondrion] + Oxygen [mitochondrion] + 2.73962 prot_Q99LX3 [cytoplasm] -> H2O [mitochondrion] + NADP+ [mitochondrion] + 27-Hydroxycholesterol [mitochondrion]
   Genes: Cyp27a1
   MetaNetX MNXR102271

417. RE2814
   NAD+ [mitochondrion] + 0.915963 prot_standard [cytoplasm] + 27-Hydroxycholesterol [mitochondrion] -> H+ [mitochondrion] + NADH [mitochondrion] + 7Alpha-Hydroxycholest-4-En-3-One [mitochondrion]
   MetaNetX MNXR103726

418. Steroid Delta-Isomerase (reversible)
   H+ [mitochondrion] + NADH [mitochondrion] + 0.00238451 prot_O35469 [cytoplasm] + 7Alpha-Hydroxycholest-4-En-3-One [mitochondrion] -> 20-Hydroxycholesterol [mitochondrion] + NAD+ [mitochondrion]
   Genes: Hsd3b6
   MetaNetX MNXR103539

419. Steroid Delta-Isomerase
   20-Hydroxycholesterol [mitochondrion] + NAD+ [mitochondrion] + 0.00238451 prot_O35469 [cytoplasm] -> H+ [mitochondrion] + NADH [mitochondrion] + 7Alpha-Hydroxycholest-4-En-3-One [mitochondrion]
   Genes: Hsd3b6
   MetaNetX MNXR103539

420. Steroid Delta-Isomerase (reversible)
   H+ [mitochondrion] + NADH [mitochondrion] + 0.00238934 prot_P24815 [cytoplasm] + 7Alpha-Hydroxycholest-4-En-3-One [mitochondrion] -> 20-Hydroxycholesterol [mitochondrion] + NAD+ [mitochondrion]
   Genes: Hsd3b1
   MetaNetX MNXR103539

421. Steroid Delta-Isomerase
   20-Hydroxycholesterol [mitochondrion] + NAD+ [mitochondrion] + 0.00238934 prot_P24815 [cytoplasm] -> H+ [mitochondrion] + NADH [mitochondrion] + 7Alpha-Hydroxycholest-4-En-3-One [mitochondrion]
   Genes: Hsd3b1
   MetaNetX MNXR103539

422. Steroid Delta-Isomerase (reversible)
   H+ [mitochondrion] + NADH [mitochondrion] + 15.9406 prot_Q61694 [cytoplasm] + 7Alpha-Hydroxycholest-4-En-3-One [mitochondrion] -> 20-Hydroxycholesterol [mitochondrion] + NAD+ [mitochondrion]
   Genes: Hsd3b5
   MetaNetX MNXR103539

423. Steroid Delta-Isomerase
   20-Hydroxycholesterol [mitochondrion] + NAD+ [mitochondrion] + 15.9406 prot_Q61694 [cytoplasm] -> H+ [mitochondrion] + NADH [mitochondrion] + 7Alpha-Hydroxycholest-4-En-3-One [mitochondrion]
   Genes: Hsd3b5
   MetaNetX MNXR103539

424. Steroid Delta-Isomerase (reversible)
   H+ [mitochondrion] + NADH [mitochondrion] + 0.00238758 prot_P26150 [cytoplasm] + 7Alpha-Hydroxycholest-4-En-3-One [mitochondrion] -> 20-Hydroxycholesterol [mitochondrion] + NAD+ [mitochondrion]
   Genes: Hsd3b3
   MetaNetX MNXR103539

425. Steroid Delta-Isomerase
   20-Hydroxycholesterol [mitochondrion] + NAD+ [mitochondrion] + 0.00238758 prot_P26150 [cytoplasm] -> H+ [mitochondrion] + NADH [mitochondrion] + 7Alpha-Hydroxycholest-4-En-3-One [mitochondrion]
   Genes: Hsd3b3
   MetaNetX MNXR103539

426. Steroid Delta-Isomerase (reversible)
   H+ [mitochondrion] + NADH [mitochondrion] + 0.00238145 prot_P26149 [cytoplasm] + 7Alpha-Hydroxycholest-4-En-3-One [mitochondrion] -> 20-Hydroxycholesterol [mitochondrion] + NAD+ [mitochondrion]
   Genes: Hsd3b2
   MetaNetX MNXR103539

427. Steroid Delta-Isomerase
   20-Hydroxycholesterol [mitochondrion] + NAD+ [mitochondrion] + 0.00238145 prot_P26149 [cytoplasm] -> H+ [mitochondrion] + NADH [mitochondrion] + 7Alpha-Hydroxycholest-4-En-3-One [mitochondrion]
   Genes: Hsd3b2
   MetaNetX MNXR103539

428. Steroid Delta-Isomerase (reversible)
   H+ [mitochondrion] + NADH [mitochondrion] + 2148.46 prot_Q3UIU9 [cytoplasm] + 7Alpha-Hydroxycholest-4-En-3-One [mitochondrion] -> 20-Hydroxycholesterol [mitochondrion] + NAD+ [mitochondrion]
   Genes: Hsd3b4
   MetaNetX MNXR103539

429. Steroid Delta-Isomerase
   20-Hydroxycholesterol [mitochondrion] + NAD+ [mitochondrion] + 202.12 prot_Q3UIU9 [cytoplasm] -> H+ [mitochondrion] + NADH [mitochondrion] + 7Alpha-Hydroxycholest-4-En-3-One [mitochondrion]
   Genes: Hsd3b4
   MetaNetX MNXR103539

430. Steroid Delta-Isomerase (reversible)
   H+ + NADH + 7Alpha-Hydroxycholest-4-En-3-One -> 20-Hydroxycholesterol + NAD+  (mitochondrion)
   Genes: Hsd3b8
   MetaNetX MNXR103539

431. Steroid Delta-Isomerase
   20-Hydroxycholesterol + NAD+ -> H+ + NADH + 7Alpha-Hydroxycholest-4-En-3-One  (mitochondrion)
   Genes: Hsd3b8
   MetaNetX MNXR103539

432. 3Alpha-Hydroxysteroid 3-Dehydrogenase (Si-Specific) (reversible)
   2 H+ [mitochondrion] + 2 NADPH [mitochondrion] + 0.915963 prot_standard [cytoplasm] + 7Alpha-Hydroxycholest-4-En-3-One [mitochondrion] -> 2 NADP+ [mitochondrion] + 5Beta-Cholestane-3Alpha,7Alpha-Diol [mitochondrion]
   MetaNetX MNXR103545

433. 5-beta-cytochrome P450, family 27, subfamily A, polypeptide 1, EC 1.14.13.15
   H+ [mitochondrion] + NADPH [mitochondrion] + Oxygen [mitochondrion] + 2.73962 prot_Q99LX3 [cytoplasm] + 5Beta-Cholestane-3Alpha,7Alpha-Diol [mitochondrion] -> H2O [mitochondrion] + NADP+ [mitochondrion] + 5Beta-Cholestane-3Alpha,7Alpha,26-Triol [mitochondrion]
   Genes: Cyp27a1
   MetaNetX MNXR102268

434. Cholestanetriol 26-Monooxygenase
   NADP+ [mitochondrion] + 3.82869 prot_Q99LX3 [cytoplasm] + 5Beta-Cholestane-3Alpha,7Alpha,26-Triol [mitochondrion] -> H+ [mitochondrion] + NADPH [mitochondrion] + 3Alpha,7Alpha-Dihydroxy-5Beta-Cholestan-26-Al [mitochondrion]
   Genes: Cyp27a1

435. Cytochrome P450 27, EC 1.14.13.15
   NADPH [mitochondrion] + Oxygen [mitochondrion] + 2.73962 prot_Q99LX3 [cytoplasm] + 3Alpha,7Alpha-Dihydroxy-5Beta-Cholestan-26-Al [mitochondrion] -> 3Alpha,7Alpha-Dihydroxy-5Beta-Cholestanate [mitochondrion] + H2O [mitochondrion] + NADP+ [mitochondrion]
   Genes: Cyp27a1
   MetaNetX MNXR102270

436. RE1807 (reversible)
   3Alpha,7Alpha-Dihydroxy-5Beta-Cholestanate [mitochondrion] + 2 H+ [mitochondrion] + NADPH [mitochondrion] + 2.73962 prot_Q99LX3 [cytoplasm] -> H2O [mitochondrion] + NADP+ [mitochondrion] + 3Alpha,7Alpha-Dihydroxy-5Beta-Cholestan-26-Al [mitochondrion]
   Genes: Cyp27a1
   MetaNetX MNXR103542

437. RE1804M (reversible)
   H+ [mitochondrion] + NADH [mitochondrion] + 93.3709 prot_Q99LX3 [cytoplasm] + 3Alpha,7Alpha-Dihydroxy-5Beta-Cholestan-26-Al [mitochondrion] -> NAD+ [mitochondrion] + 5Beta-Cholestane-3Alpha,7Alpha,26-Triol [mitochondrion]
   Genes: Cyp27a1

438. 5-beta-cytochrome P450, family 27, subfamily A, polypeptide 1
   H+ [mitochondrion] + NADPH [mitochondrion] + Oxygen [mitochondrion] + 2.73962 prot_Q99LX3 [cytoplasm] + 5Beta-Cholestane-3Alpha,7Alpha,26-Triol [mitochondrion] -> 2 H2O [mitochondrion] + NADP+ [mitochondrion] + 3Alpha,7Alpha-Dihydroxy-5Beta-Cholestan-26-Al [mitochondrion]
   Genes: Cyp27a1
   MetaNetX MNXR102269

439. RE1807
   H2O [mitochondrion] + NADP+ [mitochondrion] + 3.82869 prot_Q99LX3 [cytoplasm] + 3Alpha,7Alpha-Dihydroxy-5Beta-Cholestan-26-Al [mitochondrion] -> 3Alpha,7Alpha-Dihydroxy-5Beta-Cholestanate [mitochondrion] + 2 H+ [mitochondrion] + NADPH [mitochondrion]
   Genes: Cyp27a1
   MetaNetX MNXR103542

440. RE1804M
   NAD+ [mitochondrion] + 3.38176 prot_Q99LX3 [cytoplasm] + 5Beta-Cholestane-3Alpha,7Alpha,26-Triol [mitochondrion] -> H+ [mitochondrion] + NADH [mitochondrion] + 3Alpha,7Alpha-Dihydroxy-5Beta-Cholestan-26-Al [mitochondrion]
   Genes: Cyp27a1

441. 3Alpha-Hydroxysteroid 3-Dehydrogenase (Si-Specific)
   2 NADP+ [mitochondrion] + 0.915963 prot_standard [cytoplasm] + 5Beta-Cholestane-3Alpha,7Alpha-Diol [mitochondrion] -> 2 H+ [mitochondrion] + 2 NADPH [mitochondrion] + 7Alpha-Hydroxycholest-4-En-3-One [mitochondrion]
   MetaNetX MNXR103545

442. RE2814 (reversible)
   H+ [mitochondrion] + NADH [mitochondrion] + 0.915963 prot_standard [cytoplasm] + 7Alpha-Hydroxycholest-4-En-3-One [mitochondrion] -> NAD+ [mitochondrion] + 27-Hydroxycholesterol [mitochondrion]
   MetaNetX MNXR103726

443. Cytochrome P450, family 46, subfamily A, polypeptide 1, EC 1.14.13.98
   Cholesterol [endoplasmic_reticulum] + H+ [endoplasmic_reticulum] + NADPH [endoplasmic_reticulum] + Oxygen [endoplasmic_reticulum] + 143.47 prot_Q9WVK8 [cytoplasm] -> H2O [endoplasmic_reticulum] + NADP+ [endoplasmic_reticulum] + (24S)-24-Hydroxycholesterol [endoplasmic_reticulum]
   Genes: Cyp46a1
   MetaNetX MNXR102288

444. Oxysterol 7-alpha-hydroxylase, EC 1.14.13.99
   H+ [endoplasmic_reticulum] + NADPH [endoplasmic_reticulum] + Oxygen [endoplasmic_reticulum] + 0.467894 prot_Q544S6 [cytoplasm] + (24S)-24-Hydroxycholesterol [endoplasmic_reticulum] -> H2O [endoplasmic_reticulum] + NADP+ [endoplasmic_reticulum] + (24S)-7Alpha,24-Dihydroxycholesterol [endoplasmic_reticulum]
   Genes: Cyp39a1
   MetaNetX MNXR102283

445. Cytochrome P450, family 7, subfamily A, polypeptide 1, EC 1.14.13.17
   Cholesterol [endoplasmic_reticulum] + H+ [endoplasmic_reticulum] + NADPH [endoplasmic_reticulum] + Oxygen [endoplasmic_reticulum] + 19.105 prot_A1L3S6 [cytoplasm] -> H2O [endoplasmic_reticulum] + NADP+ [endoplasmic_reticulum] + 20-Hydroxycholesterol [endoplasmic_reticulum]
   Genes: Cyp7a1
   MetaNetX MNXR102294

446. RE2112R
   Cholate [endoplasmic_reticulum] + H2O [endoplasmic_reticulum] + NADP+ [endoplasmic_reticulum] + 19.105 prot_A1L3S6 [cytoplasm] -> Deoxycholate [endoplasmic_reticulum] + H+ [endoplasmic_reticulum] + NADPH [endoplasmic_reticulum] + Oxygen [endoplasmic_reticulum]
   Genes: Cyp7a1

447. UDP-Glucuronosyltransferase (UGT) ER (deoxycholic acid)
   Deoxycholate [endoplasmic_reticulum] + 0.0117464 prot_Q3UEI8 [cytoplasm] + Uridine-5'-Diphosphate-Glucuronate [endoplasmic_reticulum] -> Deoxycholic acid-24glucuronide, CDA-24G [endoplasmic_reticulum] + Uridine Diphosphate [endoplasmic_reticulum]
   Genes: Ugt2b35

448. UDP-Glucuronosyltransferase (UGT) ER (deoxycholic acid)
   Deoxycholate [endoplasmic_reticulum] + 0.0113713 prot_B7ZP03 [cytoplasm] + Uridine-5'-Diphosphate-Glucuronate [endoplasmic_reticulum] -> Deoxycholic acid-24glucuronide, CDA-24G [endoplasmic_reticulum] + Uridine Diphosphate [endoplasmic_reticulum]
   Genes: Ugt2b36

449. UDP-Glucuronosyltransferase (UGT) ER (deoxycholic acid)
   Deoxycholate [endoplasmic_reticulum] + 0.0116328 prot_Q80X89 [cytoplasm] + Uridine-5'-Diphosphate-Glucuronate [endoplasmic_reticulum] -> Deoxycholic acid-24glucuronide, CDA-24G [endoplasmic_reticulum] + Uridine Diphosphate [endoplasmic_reticulum]
   Genes: Ugt2a1

450. UDP-Glucuronosyltransferase (UGT) ER (deoxycholic acid)
   Deoxycholate [endoplasmic_reticulum] + 0.0117464 prot_Q3UEI8 [cytoplasm] + Uridine-5'-Diphosphate-Glucuronate [endoplasmic_reticulum] -> Deoxycholic acid-3glucuronide, CDA-3G [endoplasmic_reticulum] + Uridine Diphosphate [endoplasmic_reticulum]
   Genes: Ugt2b35

451. UDP-Glucuronosyltransferase (UGT) ER (deoxycholic acid)
   Deoxycholate [endoplasmic_reticulum] + 0.0113713 prot_B7ZP03 [cytoplasm] + Uridine-5'-Diphosphate-Glucuronate [endoplasmic_reticulum] -> Deoxycholic acid-3glucuronide, CDA-3G [endoplasmic_reticulum] + Uridine Diphosphate [endoplasmic_reticulum]
   Genes: Ugt2b36

452. UDP-Glucuronosyltransferase (UGT) ER (deoxycholic acid)
   Deoxycholate [endoplasmic_reticulum] + 0.0116328 prot_Q80X89 [cytoplasm] + Uridine-5'-Diphosphate-Glucuronate [endoplasmic_reticulum] -> Deoxycholic acid-3glucuronide, CDA-3G [endoplasmic_reticulum] + Uridine Diphosphate [endoplasmic_reticulum]
   Genes: Ugt2a1

453. Cholate- Coenzyme A Ligase
   ATP [endoplasmic_reticulum] + CoA [endoplasmic_reticulum] + Deoxycholate [endoplasmic_reticulum] + 91.7931 prot_Q4LDG0 [cytoplasm] -> Deoxycholoyl Coenzyme A [endoplasmic_reticulum] + AMP [endoplasmic_reticulum] + Diphosphate [endoplasmic_reticulum]
   Genes: Slc27a5
   Rhea 47128, 47129; MetaNetX MNXR103707

454. RE2636
   Lithocholate + H+ + NADPH + Oxygen + 0.915963 prot_standard -> Deoxycholate + H2O + NADP+  (cytoplasm)
   MetaNetX MNXR103708

455. RE2636
   Lithocholate [endoplasmic_reticulum] + H+ [endoplasmic_reticulum] + NADPH [endoplasmic_reticulum] + Oxygen [endoplasmic_reticulum] + 4.97963 prot_O88962 [cytoplasm] -> Deoxycholate [endoplasmic_reticulum] + H2O [endoplasmic_reticulum] + NADP+ [endoplasmic_reticulum]
   Genes: Cyp8b1
   MetaNetX MNXR103708

456. Very-long-chain-fatty-acid-CoA ligase, EC 6.2.1.7
   ATP [peroxisome] + CoA [peroxisome] + 3Alpha,7Alpha-Dihydroxy-5Beta-Cholestanate [peroxisome] + 5.5421 prot_O35488 [cytoplasm] -> AMP [peroxisome] + 3Alpha,7Alpha-Dihydroxy-5Beta-Cholestanoyl Coenzyme A [peroxisome] + Diphosphate [peroxisome]
   Genes: Slc27a2
   MetaNetX MNXR105206

457. Very-long-chain-fatty-acid-CoA ligase, EC 6.2.1.7
   ATP [peroxisome] + CoA [peroxisome] + 3Alpha,7Alpha-Dihydroxy-5Beta-Cholestanate [peroxisome] + 91.7931 prot_Q4LDG0 [cytoplasm] -> AMP [peroxisome] + 3Alpha,7Alpha-Dihydroxy-5Beta-Cholestanoyl Coenzyme A [peroxisome] + Diphosphate [peroxisome]
   Genes: Slc27a5
   MetaNetX MNXR105206

458. Very-long-chain-fatty-acid-CoA ligase, EC 6.2.1.7
   ATP [endoplasmic_reticulum] + CoA [endoplasmic_reticulum] + 3Alpha,7Alpha-Dihydroxy-5Beta-Cholestanate [endoplasmic_reticulum] + 5.5421 prot_O35488 [cytoplasm] -> AMP [endoplasmic_reticulum] + 3Alpha,7Alpha-Dihydroxy-5Beta-Cholestanoyl Coenzyme A [endoplasmic_reticulum] + Diphosphate [endoplasmic_reticulum]
   Genes: Slc27a2
   MetaNetX MNXR105206

459. Very-long-chain-fatty-acid-CoA ligase, EC 6.2.1.7
   ATP [endoplasmic_reticulum] + CoA [endoplasmic_reticulum] + 3Alpha,7Alpha-Dihydroxy-5Beta-Cholestanate [endoplasmic_reticulum] + 91.7931 prot_Q4LDG0 [cytoplasm] -> AMP [endoplasmic_reticulum] + 3Alpha,7Alpha-Dihydroxy-5Beta-Cholestanoyl Coenzyme A [endoplasmic_reticulum] + Diphosphate [endoplasmic_reticulum]
   Genes: Slc27a5
   MetaNetX MNXR105206

460. Very-long-chain-fatty-acid-CoA ligase, EC 6.2.1.7
   ATP [peroxisome] + CoA [peroxisome] + 5.5421 prot_O35488 [cytoplasm] + 3Alpha,7Alpha,12Alpha-Trihydroxy-5Beta-Cholestanoate [peroxisome] -> AMP [peroxisome] + (25R)-3Alpha,7Alpha,12Alpha-Trihydroxy-5Beta-Cholestan-26-Oyl Coenzyme A [peroxisome] + Diphosphate [peroxisome]
   Genes: Slc27a2
   MetaNetX MNXR105207

461. Alpha-methylacyl-CoA racemase
   (25R)-3Alpha,7Alpha,12Alpha-Trihydroxy-5Beta-Cholestan-26-Oyl Coenzyme A [peroxisome] + 0.190221 prot_O09174 [cytoplasm] -> (25S)-3Alpha,7Alpha,12Alpha-Trihydroxy-5Beta-Cholestan-26-Oyl Coenzyme A [peroxisome]
   Genes: Amacr
   MetaNetX MNXR95799

462. Acyl-Coenzyme A oxidase 2, branched chain
   (25S)-3Alpha,7Alpha,12Alpha-Trihydroxy-5Beta-Cholestan-26-Oyl Coenzyme A [peroxisome] + FADH2 [peroxisome] + Oxygen [peroxisome] + 154.412 prot_E9Q5T5 [cytoplasm] -> 3Alpha,7Alpha,12Alpha-Trihydroxy-5Beta-Cholest-24-Enoyl Coenzyme A [peroxisome] + FAD [peroxisome] + 2 H2O [peroxisome]
   Genes: Acox2
   MetaNetX MNXR95390

463. Hydroxysteroid (17-beta) dehydrogenase 4
   3Alpha,7Alpha,12Alpha-Trihydroxy-5Beta-Cholest-24-Enoyl Coenzyme A [peroxisome] + H+ [peroxisome] + NADPH [peroxisome] + Oxygen [peroxisome] + 0.112645 prot_P51660 [cytoplasm] -> 3A,7A,12A-Trihydroxy-5B-24-Oxocholestanoyl Coenzyme A [peroxisome] + H2O [peroxisome] + NADP+ [peroxisome]
   Genes: Hsd17b4
   MetaNetX MNXR100720

464. (24R,25R)-3alpha,7alpha,12alpha,24-tetrahydroxy-5beta-cholestanoyl- CoA hydro-lyase Bile acid biosynthesis EC:4.2.1.107
   3Alpha,7Alpha,12Alpha-Trihydroxy-5Beta-Cholest-24-Enoyl Coenzyme A [peroxisome] + H2O [peroxisome] + 0.112645 prot_P51660 [cytoplasm] -> (24R,25R)-3Alpha,7Alpha,12Alpha,24-Tetrahydroxy-5Beta-Cholestan-26-Oyl Coenzyme A [peroxisome]
   Genes: Hsd17b4
   MetaNetX MNXR105377

465. Acyl-Coenzyme A dehydrogenase family, member 9 Bile acid biosynthesis EC:1.3.3.6
   (25R)-3Alpha,7Alpha,12Alpha-Trihydroxy-5Beta-Cholestan-26-Oyl Coenzyme A [peroxisome] + Oxygen [peroxisome] + 0.272908 prot_Q8BTY0 [cytoplasm] -> 3Alpha,7Alpha,12Alpha-Trihydroxy-5Beta-Cholest-24-Enoyl Coenzyme A [peroxisome] + Hydrogen Peroxide [peroxisome]
   Genes: Acad9
   MetaNetX MNXR105369

466. Very-long-chain-fatty-acid-CoA ligase, EC 6.2.1.7
   ATP [endoplasmic_reticulum] + CoA [endoplasmic_reticulum] + 5.5421 prot_O35488 [cytoplasm] + 3Alpha,7Alpha,12Alpha-Trihydroxy-5Beta-Cholestanoate [endoplasmic_reticulum] -> AMP [endoplasmic_reticulum] + (25R)-3Alpha,7Alpha,12Alpha-Trihydroxy-5Beta-Cholestan-26-Oyl Coenzyme A [endoplasmic_reticulum] + Diphosphate [endoplasmic_reticulum]
   Genes: Slc27a2
   MetaNetX MNXR105207

467. Cholate:CoA ligase (AMP-forming) Bile acid biosynthesis EC:6.2.1.7
   ATP [endoplasmic_reticulum] + Cholate [endoplasmic_reticulum] + CoA [endoplasmic_reticulum] + 91.7931 prot_Q4LDG0 [cytoplasm] -> AMP [endoplasmic_reticulum] + Choloyl Coenzyme A [endoplasmic_reticulum] + Diphosphate [endoplasmic_reticulum]
   Genes: Slc27a5
   MetaNetX MNXR105352

468. Chenodeoxycholate:CoA ligase (AMP-forming) Bile acid biosynthesis EC:6.2.1.7, EC 6.2.1.3
   Chenodeoxycholate [endoplasmic_reticulum] + ATP [endoplasmic_reticulum] + CoA [endoplasmic_reticulum] + 91.7931 prot_Q4LDG0 [cytoplasm] -> AMP [endoplasmic_reticulum] + Chenodeoxycholoyl Coenzyme A [endoplasmic_reticulum] + Diphosphate [endoplasmic_reticulum]
   Genes: Slc27a5
   Rhea 43764, 43765; KEGG R08743; MetaNetX MNXR105363

469. Chenodeoxycholate:CoA ligase (AMP-forming) Bile acid biosynthesis EC:6.2.1.7, EC 6.2.1.3
   Chenodeoxycholate [endoplasmic_reticulum] + ATP [endoplasmic_reticulum] + CoA [endoplasmic_reticulum] + 5.5421 prot_O35488 [cytoplasm] -> AMP [endoplasmic_reticulum] + Chenodeoxycholoyl Coenzyme A [endoplasmic_reticulum] + Diphosphate [endoplasmic_reticulum]
   Genes: Slc27a2
   Rhea 43764, 43765; KEGG R08743; MetaNetX MNXR105363